Methane metabolism in Campylobacter jejuni subsp jejuni 87330
Subsystem of AGORA2 Campylobacter jejuni subsp jejuni 87330, a genome-scale metabolic model of Campylobacter jejuni subsp jejuni 87330, version 2.01. It holds 3 reactions and 2 genes.

- alpha,beta-Dihydroxyethyl-ThDP + formaldehyde <-> glycerone + H+ + Thiamine diphosphate in the cytosol. alpha,beta-Dihydroxyethyl-TPP:formaldehyde glycolaldehydetransferase, encoded by WP_002858717.1.
- formaldehyde + D-xylulose 5-phosphate(2-) <-> glycerone + Glyceraldehyde 3-phosphate in the cytosol. D-Xylulose-5-phosphate:formaldehyde glycolaldehydetransferase, encoded by WP_002858717.1.
- 5,10-Methylenetetrahydromethanopterin + NADP+ <-> 5,10-Methenyl-5,6,7,8-tetrahydromethanopterin + NADPH in the cytosol. 5,10-Methylenetetrahydromethanopterin: NADP+ Oxidoreductase, encoded by WP_002851452.1.

Genes: WP_002858717.1, WP_002851452.1